iCN718 strain model 405416.6: Nicotinate and nicotinamide metabolism
Organism: Acinetobacter baumannii strain 405416.6
18 reactions and 16 genes.

reaction | equation | compartment | EC | gene rule | PMID
L-aspartate oxidase | L-Aspartate + Fumarate -> H+ + Iminoaspartate + Succinate | cytosol | 1.5.99 | ABAYE0935 | -
Quinolinate synthase | Dihydroxyacetone phosphate + Iminoaspartate -> 2 H2O + Phosphate + Quinolinate | cytosol | 2.5.1.72 | ABAYE3104 | -
Nicotinate-nucleotide diphosphorylase (carboxylating) | 2 H+ + 5-Phospho-alpha-D-ribose 1-diphosphate + Quinolinate -> CO2 + Nicotinate D-ribonucleotide + Diphosphate | cytosol | 2.4.2.19 | ABAYE3823 | -
5'-nucleotidase | H2O + Nicotinate D-ribonucleotide -> Nicotinate D-ribonucleoside + Phosphate | cytosol | 3.1.3.-, 3.1.3.5 | ABAYE1047 or ABAYE1886 | -
NAPRTase (rev) | Nicotinate D-ribonucleotide + Diphosphate -> H+ + Nicotinate + 5-Phospho-alpha-D-ribose 1-diphosphate | cytosol | 2.4.2.11 | ABAYE0102 | -
Nicotinate-nucleotide adenylyltransferase | ATP C10H12N5O13P3 + H+ + Nicotinate D-ribonucleotide -> Deamino-NAD+ + Diphosphate | cytosol | 2.7.7.1, 2.7.7.18 | ABAYE0916 or ABAYE0916 | -
Nicotinate-mononucleotide adenylyltransferase | ATP C10H12N5O13P3 + Deamino-NAD+ + L-Glutamine + H2O -> AMP C10H12N5O7P + L-Glutamate + H+ + NAD+ + Diphosphate | cytosol | 6.3.5.1 | ABAYE2955 | -
Deamino-NAD+ nucleotidohydrolase | Deamino-NAD+ + H2O <-> AMP C10H12N5O7P + 2 H+ + Nicotinate D-ribonucleotide | cytosol | 3.6.1.22, 3.6.1.9 | ABAYE2666 | -
L-aspartate oxidase | L-Aspartate + NAD+ <-> 2 H+ + Iminoaspartate + NADH | cytosol | 1.4.1.21 | ABAYE2838 | -
L-aspartate oxidase | L-Aspartate + NADP+ <-> 2 H+ + Iminoaspartate + NADPH | cytosol | 1.4.1.21 | ABAYE2838 | -
L-aspartate oxidase | L-Aspartate + O2 -> Hydrogen peroxide + H+ + Iminoaspartate | cytosol | 1.4.3.16 | ABAYE0935 | -
Nicotinamidase | H2O + Nicotinamide -> Nicotinate + Ammonium | cytosol | 3.5.1.19 | ABAYE0059 | -
NAD kinase | ATP C10H12N5O13P3 + NAD+ -> ADP C10H12N5O10P2 + H+ + NADP+ | cytosol | 2.7.1.23 | ABAYE1199 | -
NAD(P) transhydrogenase | 2 H+ [extracellular space] + NADH [cytosol] + NADP+ [cytosol] -> 2 H+ [cytosol] + NAD+ [cytosol] + NADPH [cytosol] | several | 1.6.1.1 | ABAYE1147 | -
NAD diphosphatase | H2O + NAD+ -> AMP C10H12N5O7P + 2 H+ + NMN C11H14N2O8P | cytosol | 3.6.1.22, 3.6.1.9 | ABAYE2666 | -
Nicotinamide ribonucleotide phosphohydrolase | H2O + NMN C11H14N2O8P -> Phosphate + N Ribosylnicotinamide C11H15N2O5 | cytosol | 3.1.3.-, 3.1.3.5 | ABAYE1047 or ABAYE1886 | -
Nicotinamide-nucleotide adenylyltransferase | ATP C10H12N5O13P3 + H+ + NMN C11H14N2O8P -> NAD+ + Diphosphate | cytosol | 2.7.7.1, 2.7.7.18 | ABAYE0916 or ABAYE0916 | -
THD1 | NADH + NADP+ -> H+ + NAD+ + NADPH | cytosol | - | ABAYE3191 and ABAYE3192 and ABAYE3193 | - Closed in the default model.

Genes: ABAYE0935, ABAYE3104, ABAYE3823, ABAYE1047, ABAYE1886, ABAYE0102, ABAYE0916, ABAYE2955, ABAYE0059, ABAYE1199, ABAYE1147, ABAYE2838, ABAYE2666, ABAYE3191, ABAYE3192, ABAYE3193